One subsystem of KBase model GCF_000092225.1, a genome-scale metabolic model of Tsukamurella paurometabola DSM 20162: 13 reactions and 20 genes.
The model file names no subsystems; reactions are grouped by the subsystem or pathway that their identifiers have in BiGG, VMH, KEGG or MetaCyc, so a group may be only a fragment of its pathway.

1. nitrite transport in via proton symport, reversible
   H+ [extracellular space] + Nitrite [extracellular space] <=> H+ [cytosol] + Nitrite [cytosol]
   Genes: TPAU_RS06910

2. Cadmium-translocating P-type ATPase, EC 3.6.3.3, 3.6.3.46, 3.A.3.-.-
   H2O [cytosol] + ATP [cytosol] + Cd2+ [cytosol] => ADP [cytosol] + Phosphate [cytosol] + H+ [cytosol] + Cd2+ [extracellular space]
   Genes: TPAU_RS09510 and TPAU_RS00420 and TPAU_RS01715 and TPAU_RS02385

3. FMNH2-dependent monooxygenase (sulfoacetate)
   O2 + FMNH2 + Sulfoacetate => H2O + Glyoxalate + FMN + H+ + Sulfite  (cytosol)
   Genes: TPAU_RS06890

4. phosphate-transporting ATPase, EC 3.6.3.27, 3.A.1.7.-, 7.3.2.1
   H2O [cytosol] + ATP [cytosol] + Phosphate [extracellular space] <=> ADP [cytosol] + 2 Phosphate [cytosol] + H+ [cytosol]
   Genes: TPAU_RS17715 and TPAU_RS17725 and TPAU_RS17710 and TPAU_RS17720

5. zinc transport via ABC system, EC 3.A.1.15.-, 7.2.2.s
   H2O [cytosol] + ATP [cytosol] + Zn2+ [extracellular space] => ADP [cytosol] + Phosphate [cytosol] + Zn2+ [cytosol] + H+ [cytosol]
   Genes: TPAU_RS02990 and TPAU_RS03000 and TPAU_RS02995

6. K(+)-importing ATPase, EC 3.6.3.10, 3.6.3.12, 7.2.2.d
   H2O [cytosol] + ATP [cytosol] + K+ [extracellular space] => ADP [cytosol] + Phosphate [cytosol] + H+ [cytosol] + K+ [cytosol]
   Genes: TPAU_RS16210 or TPAU_RS16205 or TPAU_RS16215

7. FMN-dependent monooxygenase (taurine), EC 1.14.14.5
   O2 + Taurine + FMNH2 => H2O + FMN + H+ + Sulfite + Aminoacetaldehyde  (cytosol)
   Genes: TPAU_RS06890

8. sulfate-transporting ATPase, EC 3.6.3.25
   H2O [cytosol] + ATP [cytosol] + Sulfate [extracellular space] => ADP [cytosol] + Phosphate [cytosol] + Sulfate [cytosol] + H+ [cytosol]
   Genes: TPAU_RS13900 and TPAU_RS13910 and TPAU_RS13905 and TPAU_RS13915

9. ATP phosphohydrolase (ferric-ion-transporting), EC 3.6.3.30, 7.2.2.e
   H2O [cytosol] + ATP [cytosol] + fe3 [extracellular space] => ADP [cytosol] + Phosphate [cytosol] + H+ [cytosol] + fe3 [cytosol]

10. Mercury (Hg+2) ABC transporter
   H2O [cytosol] + ATP [cytosol] + Hg2+ [cytosol] => ADP [cytosol] + Phosphate [cytosol] + H+ [cytosol] + Hg2+ [extracellular space]
   Genes: TPAU_RS00420 and TPAU_RS09510 and TPAU_RS01715 and TPAU_RS02385

11. FMNH2-dependent monooxygenase (ethanesulfonate)
   O2 + FMNH2 + ethanesulfonate => H2O + FMN + H+ + Acetaldehyde + Sulfite  (cytosol)
   Genes: TPAU_RS06890

12. thiosulfate transport via ABC system, EC 3.6.3.25, 7.3.2.d
   H2O [cytosol] + ATP [cytosol] + H2S2O3 [extracellular space] => ADP [cytosol] + Phosphate [cytosol] + H+ [cytosol] + H2S2O3 [cytosol]
   Genes: TPAU_RS13915 or TPAU_RS13900

13. FMNH2-dependent monooxygenase, EC 1.14.14.5
   O2 + FMNH2 + Isethionate => H2O + FMN + H+ + Sulfite + Glycolaldehyde  (cytosol)
   Genes: TPAU_RS06890

Genes: TPAU_RS06910, TPAU_RS09510, TPAU_RS00420, TPAU_RS01715, TPAU_RS02385, TPAU_RS06890, TPAU_RS17715, TPAU_RS17725, TPAU_RS17710, TPAU_RS17720, TPAU_RS02990, TPAU_RS03000, TPAU_RS02995, TPAU_RS16210, TPAU_RS16205, TPAU_RS16215, TPAU_RS13900, TPAU_RS13910, TPAU_RS13905, TPAU_RS13915

Subsystem: Inorganic Ion Transport and Metabolism